Phosphatidylethanolamine Biosynthesis PE(22:0/16:0) (SMP0131559, PW133227)

Organism: Mus musculus
Category: Metabolite Pathway / Metabolic
Propagated by homology from PW016510

Summary
Phosphatidylethanolamines (PE) are a class of phospholipids that incorporate a phosphoric acid headgroup into a diacylglycerol backbone. They are the second most abundant phospholipid in eukaryotic cell membranes, and contrary to phosphatidylcholine, it is concentrated with phosphatidylserine in the cell membrane's inner leaflet. In Homo sapiens, there exist two phosphatidylethanolamine biosynthesis pathways. In the visualization, all enzymes that are dark green in colour are membrane-localized. The first pathway synthesizes phosphatidylethanolamine from ethanolamine via the Kennedy pathway. First, the cytosol-localized enzyme choline/ethanolamine kinase catalyzes the conversion of choline into phosphocholine. Second, choline-phosphate cytidylyltransferase, localized to the endoplasmic reticulum membrane, catalyzes the conversion of phosphocholine to CDP-choline. Last, choline/ethanolaminephosphotransferase catalyzes phosphatidylcholine biosynthesis from CDP-choline. It requires either magnesium or manganese ions as cofactors. Phosphatidylethanolamine is also synthesized from phosphatidylserine at the mitochondrial inner membrane by phosphatidylserine decarboxylase. Phosphatidylserine, itself, is synthesized using a base-exchange reaction with phosphatidylcholine. This reaction is catalyzed by phosphatidylserine synthase which is located in the endoplasmic reticulum membrane.

Reactions among these elements
1. Ethanolamine + Adenosine triphosphate => O-Phosphoethanolamine + Adenosine diphosphate + Hydrogen Ion; catalysed by Choline/ethanolamine kinase (Chka)
2. Cytidine triphosphate + O-Phosphoethanolamine => Pyrophosphate + CDP-ethanolamine; catalysed by Ethanolamine-phosphate cytidylyltransferase (Pcyt2)
3. CDP-ethanolamine + DG(22:0/16:0/0:0) => Cytidine monophosphate + PE(22:0/16:0); catalysed by Choline/ethanolaminephosphotransferase
4. PC(22:0/16:0) + L-Serine => Choline + PS(22:0/16:0); catalysed by Phosphatidylserine synthase
5. PS(22:0/16:0) => PE(22:0/16:0) + Carbon dioxide; catalysed by Phosphatidylserine decarboxylase

Proteins
Ethanolamine-phosphate cytidylyltransferase (Pcyt2, Q922E4)

Metabolites
Adenosine diphosphate; Adenosine triphosphate; Carbon dioxide; CDP-ethanolamine; Choline; Cytidine monophosphate; Cytidine triphosphate; DG(22:0/16:0/0:0); Ethanolamine; Hydrogen Ion; L-Serine; O-Phosphoethanolamine; PC(22:0/16:0); PE(22:0/16:0); Phosphatidylcholine; PS(22:0/16:0); Pyrophosphate

References
PMID 9714798, PMID 10706593, PMID 19468303, PMID 15489334, PMID 21183079, PMID 9516423, PMID 16141072